One subsystem of v4.1.2 (Halion1/dFBA-Y.lipo), a genome-scale metabolic model of Yarrowia lipolytica: 12 reactions.

- 0.388 L-alanine + 0.229 L-arginine + 0.259 L-asparagine + 0.259 L-aspartate + 0.047 L-cysteine + 0.316 L-glutamate + 0.316 L-glutamine + 0.283 L-glycine + 0.148 L-histidine + 0.21 L-isoleucine + 0.421 L-leucine + 0.334 L-lysine + 0.148 L-methionine + 0.229 L-phenylalanine + 0.225 L-proline + 0.269 L-serine + 0.292 L-threonine + 0.047 L-tryptophan + 0.148 L-tyrosine + 0.292 L-valine → protein in the cytoplasm. Amino acid composition, no gene assigned. Modeling reaction
- 0.0757 AMP + 86.7881 ATP + 0.4068 chitin + 0.0578 CMP + 0.0383 dAMP + 0.0377 dCMP + 0.0377 dGMP + 0.0383 dTMP + 0.093 GMP + 0.0032 trehalose + 0.0623 UMP + 0.4415 (1-3)-beta-D-glucan + 0.1104 mannan + protein + lipids → 86.7881 ADP + 86.7881 phosphate + biomass in the cytoplasm. Biomass production, no gene assigned. Modeling reaction
- ATP → ADP + phosphate in the cytoplasm. Non-growth associated maintenance (NGAM), no gene assigned. Modeling reaction
- 0.003 lauroyl-CoA + 0.002 myristoyl-CoA + 0.19 palmitoyl-CoA + 0.042 stearoyl-CoA + 0.515 oleoyl-CoA + 0.199 linoleoyl-CoA ⇌ 0.951 acyl-CoA in the endoplasmic reticulum membrane. Acyl-CoAs pool, no gene assigned. Modeling reaction
- 0.003 lauroyl-CoA + 0.002 myristoyl-CoA + 0.19 palmitoyl-CoA + 0.042 stearoyl-CoA + 0.515 oleoyl-CoA + 0.199 linoleoyl-CoA ⇌ 0.951 acyl-CoA in the lipid particle. Acyl-CoAs pool, no gene assigned. Modeling reaction
- 0.515 oleoyl-CoA + 0.199 linoleoyl-CoA + 0.003 lauroyl-CoA + 0.002 myristoyl-CoA + 0.19 palmitoyl-CoA + 0.042 stearoyl-CoA ⇌ 0.951 acyl-CoA in the mitochondrial membrane. Acyl-CoAs pool, no gene assigned. Modeling reaction
- 0.003 laurate + 0.002 myristate + 0.19 palmitate + 0.042 stearate + 0.515 oleate + 0.199 linoleate ⇌ 0.951 fatty acid in the endoplasmic reticulum membrane. Fatty acids pool, no gene assigned. Modeling reaction
- 0.515 oleate + 0.19 palmitate + 0.042 stearate + 0.003 laurate + 0.002 myristate + 0.199 linoleate ⇌ 0.951 fatty acid in the cell envelope. Fatty acids pool, no gene assigned. Modeling reaction
- 0.003 laurate + 0.002 myristate + 0.19 palmitate + 0.042 stearate + 0.515 oleate + 0.199 linoleate ⇌ 0.951 fatty acid in the lipid particle. Fatty acids pool, no gene assigned. Modeling reaction
- 21.176 ergosterol [cytoplasm] + 0.1 ergosteryl palmitoleate [lipid particle] + 0.305 ergosteryl oleate [lipid particle] + 1.967 phosphatidyl-L-serine [endoplasmic reticulum membrane] + 12.51 triglyceride [lipid particle] + 3.152 fatty acid [lipid particle] + 3.6 1-phosphatidyl-1D-myo-inositol [endoplasmic reticulum membrane] + 0.842 cardiolipin [mitochondrial membrane] + 3.399 phosphatidate [lipid particle] + 10.101 phosphatidylethanolamine [lipid particle] + 14.24 phosphatidylcholine [lipid particle] → 1000 lipids [cytoplasm]. Lipids pool, no gene assigned. Modeling reaction
- 0.003 laurate + 0.002 myristate + 0.19 palmitate + 0.042 stearate + 0.515 oleate + 0.199 linoleate ⇌ 0.951 fatty acid in the mitochondrion. Fatty acids pool, no gene assigned. Modeling reaction
- 0.19 palmitate + 0.042 stearate + 0.003 laurate + 0.002 myristate + 0.515 oleate + 0.199 linoleate ⇌ 0.951 fatty acid in the mitochondrial membrane. Fatty acids pool, no gene assigned. Modeling reaction

Subsystem: Model specific